One subsystem of myb71 (jotech/gapseq), a genome-scale metabolic model of an organism or community that the file does not name: 34 reactions and 2 genes.

- H+ + NADH + Glycerone-phosphate => NAD + Glycerol-3-phosphate in the cytosol. sn-Glycerol-3-phosphate:NAD+ 2-oxidoreductase (EC 1.1.1.94), encoded by MYb71_1_2456.
- H+ + NADPH + Glycerone-phosphate => NADP + Glycerol-3-phosphate in the cytosol. sn-Glycerol-3-phosphate:NADP+ 2-oxidoreductase (EC 1.1.1.94), encoded by MYb71_1_2456.
- Acyl-CoA + 2-Acyl-sn-glycerol 3-phosphate => H+ + CoA + 1,2-diacyl-sn-glycerol 3-phosphate in the cytosol. Acyl-CoA:2-acyl-sn-glycerol-3-phosphate O-acyltransferase (EC 2.3.1.51), no gene assigned.
- CTP + 1,2-diacyl-sn-glycerol 3-phosphate <=> PPi + H+ + CDP-diacylglycerol in the cytosol. CTP:phosphatidate cytidyltransferase (EC 2.7.7.41), encoded by MYb71_1_1483.
- H+ + Dodecanoyl-ACP + 1-dodecanoyl-sn-glycerol 3-phosphate => ACP + 1,2-didodecanoyl-sn-glycerol 3-phosphate in the cytosol. 1-tetradecanoyl-sn-glycerol 3-phosphate O-acyltransferase (n-C12:0) (EC 2.3.1.51), no gene assigned.
- H+ + Myristoyl-ACP + 1-tetradecanoyl-sn-glycerol 3-phosphate <=> ACP + 1,2-ditetradecanoyl-sn-glycerol 3-phosphate in the cytosol. 1-tetradecanoyl-sn-glycerol 3-phosphate O-acyltransferase (n-C14:0) (EC 2.3.1.51), no gene assigned.
- CTP + 1,2-ditetradecanoyl-sn-glycerol 3-phosphate => PPi + H+ + CDP-1,2-ditetradecanoylglycerol in the cytosol. CDP-diacylglycerol synthetase (n-C14:0) (EC 2.7.7.41), encoded by MYb71_1_1483.
- CTP + 1,2-didodecanoyl-sn-glycerol 3-phosphate => PPi + H+ + CDP-1,2-didodecanoylglycerol in the cytosol. CDP-diacylglycerol synthetase (n-C12:0) (EC 2.7.7.41), encoded by MYb71_1_1483.
- Tetradecenoyl-ACP + 1-tetradec-7-enoyl-sn-glycerol 3-phosphate => ACP + 1,2-ditetradec-7-enoyl-sn-glycerol 3-phosphate in the cytosol. 1-tetradec-7-enoyl-sn-glycerol 3-phosphate O-acyltransferase (n-C14:1) (EC 2.3.1.51), no gene assigned.
- CTP + 1,2-ditetradec-7-enoyl-sn-glycerol 3-phosphate => PPi + H+ + CDP-1,2-ditetradec-7-enoylglycerol in the cytosol. CDP-diacylglycerol synthetase (n-C14:1) (EC 2.7.7.41), encoded by MYb71_1_1483.
- Palmitoyl-ACP + 1-hexadecanoyl-sn-glycerol 3-phosphate => ACP + 1,2-dihexadecanoyl-sn-glycerol 3-phosphate in the cytosol. 1-hexadecanoyl-sn-glycerol 3-phosphate O-acyltransferase (n-C16:0) (EC 2.3.1.51), no gene assigned.
- CTP + 1,2-dihexadecanoyl-sn-glycerol 3-phosphate => PPi + H+ + CDP-1,2-dihexadecanoylglycerol in the cytosol. CDP-diacylglycerol synthetase (n-C16:0) (EC 2.7.7.41), encoded by MYb71_1_1483.
- Hexadecenoyl-ACP + 1-hexadec-9-enoyl-sn-glycerol 3-phosphate => ACP + 1,2-dihexadec-9-enoyl-sn-glycerol 3-phosphate in the cytosol. 1-hexadec-7-enoyl-sn-glycerol 3-phosphate O-acyltransferase (n-C16:1) (EC 2.3.1.51), no gene assigned.
- CTP + 1,2-dihexadec-9-enoyl-sn-glycerol 3-phosphate => PPi + H+ + CDP-1,2-dihexadec-9-enoylglycerol in the cytosol. CDP-diacylglycerol synthetase (n-C16:1) (EC 2.7.7.41), encoded by MYb71_1_1483.
- H+ + Octadecanoyl-ACP + 1-octadecanoyl-sn-glycerol 3-phosphate => ACP + 1,2-dioctadecanoyl-sn-glycerol 3-phosphate in the cytosol. 1-octadecanoyl-sn-glycerol 3-phosphate O-acyltransferase (n-C18:0) (EC 2.3.1.51), no gene assigned.
- CTP + 1,2-dioctadecanoyl-sn-glycerol 3-phosphate => PPi + H+ + CDP-1,2-dioctadecanoylglycerol in the cytosol. CDP-diacylglycerol synthetase (n-C18:0) (EC 2.7.7.41), encoded by MYb71_1_1483.
- Octadecenoyl-ACP + 1-octadec-11-enoyl-sn-glycerol 3-phosphate => ACP + 1,2-dioctadec-11-enoyl-sn-glycerol 3-phosphate in the cytosol. 1-octadec-7-enoyl-sn-glycerol 3-phosphate O-acyltransferase (n-C18:1) (EC 2.3.1.51), no gene assigned.
- CTP + 1,2-dioctadec-11-enoyl-sn-glycerol 3-phosphate => PPi + H+ + CDP-1,2-dioctadec-11-enoylglycerol in the cytosol. CDP-diacylglycerol synthetase (n-C18:1) (EC 2.7.7.41), encoded by MYb71_1_1483.
- Palmitoyl-CoA + 1-hexadecanoyl-sn-glycerol 3-phosphate => CoA + 1,2-dihexadecanoyl-sn-glycerol 3-phosphate in the cytosol. palmitoyl-1-acylglycerol-3-phosphate O-acyltransferase (EC 2.3.1.51), no gene assigned.
- H+ + Myristoyl-CoA + 1-tetradecanoyl-sn-glycerol 3-phosphate => CoA + 1,2-ditetradecanoyl-sn-glycerol 3-phosphate in the cytosol. myristoyl-1-acylglycerol-3-phosphate O-acyltransferase (EC 2.3.1.51), no gene assigned.
- H+ + strcoa + 1-octadecanoyl-sn-glycerol 3-phosphate => CoA + 1,2-dioctadecanoyl-sn-glycerol 3-phosphate in the cytosol. stearoyl-1-acylglycerol-3-phosphate O-acyltransferase (EC 2.3.1.51), no gene assigned.
- fa11coa + 1-isoheptadecanoyl-sn-glycerol 3-phosphate => H+ + CoA + 1,2-diisoheptadecanoyl-sn-glycerol 3-phosphate in the cytosol. isoheptadecanoyl-1-acylglycerol-3-phosphate O-acyltransferase (EC 2.3.1.51), no gene assigned.
- CTP + 1,2-diisoheptadecanoyl-sn-glycerol 3-phosphate <=> PPi + H+ + CDP-1,2-diisoheptadecanoylglycerol in the cytosol. isoheptadecanoyl-phosphatidate cytidylyltransferase (EC 2.7.7.41), encoded by MYb71_1_1483.
- fa12coa + 1-anteisoheptadecanoyl-sn-glycerol 3-phosphate => H+ + CoA + 1,2-dianteisoheptadecanoyl-sn-glycerol 3-phosphate in the cytosol. anteisoheptadecanoyl-1-acylglycerol-3-phosphate O-acyltransferase (EC 2.3.1.51), no gene assigned.
- CTP + 1,2-dianteisoheptadecanoyl-sn-glycerol 3-phosphate <=> PPi + H+ + CDP-1,2-dianteisoheptadecanoylglycerol in the cytosol. anteisoheptadecanoyl-phosphatidate cytidylyltransferase (EC 2.7.7.41), encoded by MYb71_1_1483.
- fa1coa + 1-isotetradecanoyl-sn-glycerol 3-phosphate => H+ + CoA + 1,2-diisotetradecanoyl-sn-glycerol 3-phosphate in the cytosol. isotetradecanoyl-1-acylglycerol-3-phosphate O-acyltransferase (EC 2.3.1.51), no gene assigned.
- CTP + 1,2-diisotetradecanoyl-sn-glycerol 3-phosphate <=> PPi + H+ + CDP-1,2-diisotetradecanoylglycerol in the cytosol. isotetradecanoyl-phosphatidate cytidylyltransferase (EC 2.7.7.41), encoded by MYb71_1_1483.
- fa3coa + 1-isopentadecanoyl-sn-glycerol 3-phosphate => H+ + CoA + 1,2-diisopentadecanoyl-sn-glycerol 3-phosphate in the cytosol. isopentadecanoyl-1-acylglycerol-3-phosphate O-acyltransferase (EC 2.3.1.51), no gene assigned.
- CTP + 1,2-diisopentadecanoyl-sn-glycerol 3-phosphate <=> PPi + H+ + CDP-1,2-diisopentadecanoylglycerol in the cytosol. isopentadecanoyl-phosphatidate cytidylyltransferase (EC 2.7.7.41), encoded by MYb71_1_1483.
- fa4coa + 1-anteisopentadecanoyl-sn-glycerol 3-phosphate => H+ + CoA + 1,2-dianteisopentadecanoyl-sn-glycerol 3-phosphate in the cytosol. anteisopentadecanoyl-1-acylglycerol-3-phosphate O-acyltransferase (EC 2.3.1.51), no gene assigned.
- CTP + 1,2-dianteisopentadecanoyl-sn-glycerol 3-phosphate <=> PPi + H+ + CDP-1,2-dianteisopentadecanoylglycerol in the cytosol. anteisopentadecanoyl-phosphatidate cytidylyltransferase (EC 2.7.7.41), encoded by MYb71_1_1483.
- fa6coa + 1-isohexadecanoyl-sn-glycerol 3-phosphate => H+ + CoA + 1,2-diisohexadecanoyl-sn-glycerol 3-phosphate in the cytosol. isohexadecanoyl-1-acylglycerol-3-phosphate O-acyltransferase (EC 2.3.1.51), no gene assigned.
- CTP + 1,2-diisohexadecanoyl-sn-glycerol 3-phosphate <=> PPi + H+ + CDP-1,2-diisohexadecanoylglycerol in the cytosol. isohexadecanoyl-phosphatidate cytidylyltransferase (EC 2.7.7.41), encoded by MYb71_1_1483.
- CTP + 2-O-(3’-hydroxy)geranyl-3-O-geranyl-sn-glycerol => PPi + CDP-2-O-(3’-hydroxy)geranyl-3-O-geranyl-sn-glycerol in the cytosol. CDP-2-O-(3'-hydroxy)geranyl-3-O-geranyl-sn-glycerol synthase (EC 2.7.7.41), encoded by MYb71_1_1483.

Subsystem: CDP-diacylglycerol biosynthesis I